EMBL GEMs Sporobacter termitidis DSM 10068: Lipids
Organism: Sporobacter termitidis DSM 10068
5 reactions and 2 genes.
The model file names no subsystems; reactions are grouped by the subsystem or pathway that their identifiers have in BiGG, VMH, KEGG or MetaCyc, so a group may be only a fragment of its pathway.

1. Acetyl CoA C acyltransferase  decanoyl CoA, EC 2.3.1.16
   Acetyl-CoA + Decanoyl CoA <-> 3-Oxododecanoyl-CoA + CoA  (cytosol)

2. Acetyl CoA C acyltransferase  dodecanoyl CoA
   Acetyl-CoA + Dodecanoyl CoA n C120CoA <-> 3-Oxotetradecanoyl-CoA + CoA  (cytosol)

3. Acyl CoA dehydrogenase  2 methylbutnoyl CoA, EC 1.3.99.2
   O2 + 2 2-Methylbutanoyl-CoA -> 2 H2O + 2 Trans-2-Methylbut-2-enoyl-CoA  (cytosol)
   Genes: WP_073080508.1

4. Acyl CoA dehydrogenase  decanoyl CoA, EC 1.1.1, 1.3.99.3
   NAD+ + Decanoyl CoA <-> Trans-Dec-2-enoyl-CoA + H+ + NADH  (cytosol)
   Genes: WP_073076058.1 or WP_073080508.1

5. Acyl CoA dehydrogenase  dodecanoyl CoA
   NAD+ + Dodecanoyl CoA n C120CoA <-> H+ + NADH + Trans Dodec 2 enoyl CoA  (cytosol)
   Genes: WP_073076058.1 or WP_073080508.1

Genes: WP_073080508.1, WP_073076058.1